Cardiolipin Biosynthesis CL(14:0/16:0/i-18:0/a-25:0) (SMP0628489)

Organism: Rattus norvegicus
Category: Metabolite Pathway / Metabolic
Propagated by homology from SMP0200059

Summary
Cardiolipin (CL) is an important component of the inner mitochondrial membrane where it constitutes about 20% of the total lipid composition. It is essential for the optimal function of numerous enzymes that are involved in mitochondrial energy metabolism (Wikipedia). Cardiolipin biosynthesis occurs mainly in the mitochondria, but there also exists an alternative synthesis route for CDP-diacylglycerol that takes place in the endoplasmic reticulum. This second route may supplement this pathway. All membrane-localized enzymes are coloured dark green in the image. First, dihydroxyacetone phosphate (or glycerone phosphate) from glycolysis is used by the cytosolic enzyme glycerol-3-phosphate dehydrogenase [NAD(+)] to synthesize sn-glycerol 3-phosphate. Second, the mitochondrial outer membrane enzyme glycerol-3-phosphate acyltransferase esterifies an acyl-group to the sn-1 position of sn-glycerol 3-phosphate to form 1-acyl-sn-glycerol 3-phosphate (lysophosphatidic acid or LPA). Third, the enzyme 1-acyl-sn-glycerol-3-phosphate acyltransferase converts LPA into phosphatidic acid (PA or 1,2-diacyl-sn-glycerol 3-phosphate) by esterifying an acyl-group to the sn-2 position of the glycerol backbone. PA is then transferred to the inner mitochondrial membrane to continue cardiolipin synthesis. Fourth, magnesium-dependent phosphatidate cytidylyltransferase catalyzes the conversion of PA into CDP-diacylglycerol. Fifth, CDP-diacylglycerol--glycerol-3-phosphate 3-phosphatidyltransferase synthesizes phosphatidylglycerophosphate (PGP). Sixth, phosphatidylglycerophosphatase and protein-tyrosine phosphatase dephosphorylates PGP to form phosphatidylglycerol (PG). Last, cardiolipin synthase catalyzes the synthesis of cardiolipin by transferring a phosphatidyl group from a second CDP-diacylglycerol to PG. It requires a divalent metal cation cofactor.

References
PMID 15057822, PMID 22673903, PMID 15489334, PMID 15632090